Valine, leucine and isoleucine biosynthesis in Sulcia muelleri (strain CARI)
Subsystem of Path2Models BMID000000141803, a genome-scale metabolic model of Sulcia muelleri (strain CARI). It holds 24 reactions and 18 genes.
The model assigns no subsystems; reactions are grouped by the KEGG pathway of their KEGG reaction, so a group may be only a fragment of its pathway. Arrows are two-way because the pipeline did not curate directions.

- H2O + citraconate(2-) <=> D-erythro-3-methylmalate(2-) in the intracellular. R03898 (EC 4.2.1.35), encoded by SMCARI_049 or SMCARI_050.
- NADH(2-) + CO(2) + 2-oxobutanoate <=> D-erythro-3-methylmalate(2-) + NAD(+) in the intracellular. (2R,3S)-3-methylmalate:NAD+ oxidoreductase (EC 1.1.1.85, 1.1.1.n5), encoded by SMCARI_048.
- H(+) + NADH(2-) + (2S)-2-isopropyl-3-oxosuccinate(2-) <=> NAD(+) + (2R,3S)-3-isopropylmalate(2-) in the intracellular. 3-Isopropylmalate:NAD+ oxidoreductase (EC 1.1.1.85), encoded by SMCARI_048.
- (2R,3S)-3-isopropylmalate(2-) <=> 2-isopropylmaleate(2-) + H2O in the intracellular. 3-Isopropylmalate hydro-lyase (EC 4.2.1.33), encoded by SMCARI_049 or SMCARI_050 or MetaCyc_GH8S_49_MONOMER or MetaCyc_GH8S_50_MONOMER.
- (2S)-2-isopropylmalate(2-) <=> 2-isopropylmaleate(2-) + H2O in the intracellular. 2-Isopropylmalate hydro-lyase (EC 4.2.1.33), encoded by SMCARI_049 or SMCARI_050 or MetaCyc_GH8S_49_MONOMER or MetaCyc_GH8S_50_MONOMER.
- H(+) + NADH(2-) + NH4(+) + 4-methyl-2-oxopentanoate <=> L-leucine zwitterion + H2O + NAD(+) in the intracellular. L-leucine:NAD+ oxidoreductase (deaminating) (EC 1.4.1.9), encoded by SMCARI_114.
- 4-methyl-2-oxopentanoate + L-glutamate <=> L-leucine zwitterion + 2-oxoglutarate in the intracellular. L-Leucine:2-oxoglutarate aminotransferase (EC 2.6.1.42, 2.6.1.6, 2.6.1.67), encoded by SMCARI_114 or MetaCyc_GH8S_114_MONOMER.
- 3-methyl-2-oxobutanoate + L-glutamate <=> L-valine zwitterion + 2-oxoglutarate in the intracellular. L-Valine:2-oxoglutarate aminotransferase (EC 2.6.1.42, 2.6.1.6), encoded by SMCARI_114 or MetaCyc_GH8S_114_MONOMER.
- 2-oxoglutarate + L-isoleucine zwitterion <=> (S)-3-methyl-2-oxovalerate + L-glutamate in the intracellular. L-Isoleucine:2-oxoglutarate aminotransferase (EC 2.6.1.42, 2.6.1.67), encoded by SMCARI_114 or MetaCyc_GH8S_114_MONOMER.
- H2O + (S)-3-methyl-2-oxovalerate <=> (2R,3R)-2,3-dihydroxy-3-methylpentanoate in the intracellular. (R)-2,3-Dihydroxy-3-methylpentanoate hydro-lyase (EC 4.2.1.9), encoded by SMCARI_288 or MetaCyc_GH8S_288_MONOMER.
- H(+) + (R)-3-hydroxy-3-methyl-2-oxopentanoate + NADPH <=> (2R,3R)-2,3-dihydroxy-3-methylpentanoate + NADP(+) in the intracellular. (R)-2,3-Dihydroxy-3-methylpentanoate:NADP+ oxidoreductase (isomerizing) (EC 1.1.1.86), encoded by SMCARI_285.
- H(+) + 3-hydroxy-3-methyl-2-oxobutanoate + NADPH <=> NADP(+) + 2,3-dihydroxy-3-methylbutanoate in the intracellular. (R)-2,3-Dihydroxy-3-methylbutanoate:NADP+ oxidoreductase (isomerizing) (EC 1.1.1.86), encoded by SMCARI_285.
- 2,3-dihydroxy-3-methylbutanoate <=> H2O + 3-methyl-2-oxobutanoate in the intracellular. 2,3-Dihydroxy-3-methylbutanoate hydro-lyase (EC 4.2.1.9), encoded by SMCARI_288 or MetaCyc_GH8S_288_MONOMER.
- H2O + acetyl-CoA(4-) + 3-methyl-2-oxobutanoate <=> H(+) + CoA + (2S)-2-isopropylmalate(2-) in the intracellular. acetyl-CoA:3-methyl-2-oxobutanoate C-acetyltransferase (thioester-hydrolysing, carboxymethyl-forming) (EC 2.3.3.13, 4.1.3.12), encoded by SMCARI_051 or MetaCyc_GH8S_51_MONOMER.
- 3-methyl-2-oxobutanoate + L-alanine zwitterion <=> L-valine zwitterion + pyruvate in the intracellular. L-Valine:pyruvate aminotransferase (EC 2.6.1.66), encoded by SMCARI_114.
- H(+) + 2-oxobutanoate + pyruvate <=> (S)-2-hydroxy-2-ethyl-3-oxobutanoate + CO(2) in the intracellular. pyruvate:2-oxobutanoate acetaldehydetransferase (decarboxylating) (EC 2.2.1.6, 4.1.3.18), encoded by SMCARI_286 or SMCARI_287 or MetaCyc_GH8S_286_MONOMER or MetaCyc_GH8S_287_MONOMER.
- (S)-2-hydroxy-2-ethyl-3-oxobutanoate <=> (R)-3-hydroxy-3-methyl-2-oxopentanoate in the intracellular. (S)-2-Aceto-2-hydroxybutanoate:NADP+ oxidoreductase (isomerizing) (EC 1.1.1.86, 5.4.99.3), encoded by SMCARI_285.
- H(+) + 2 pyruvate <=> CO(2) + 2-acetyllactate in the intracellular. pyruvate:pyruvate acetaldehydetransferase (decarboxylating) (EC 2.2.1.6, 4.1.3.18), encoded by SMCARI_286 or SMCARI_287 or MetaCyc_GH8S_286_MONOMER or MetaCyc_GH8S_287_MONOMER.
- 3-hydroxy-3-methyl-2-oxobutanoate <=> 2-acetyllactate in the intracellular. 2-Acetolactate methylmutase (EC 1.1.1.86, 5.4.99.3), encoded by SMCARI_285.
- H(+) + (2S)-2-isopropyl-3-oxosuccinate(2-) <=> CO(2) + 4-methyl-2-oxopentanoate in the intracellular. R01652 (EC 1.1.1.85), encoded by SMCARI_048.
- H(+) + NADH(2-) + NH4(+) + 3-methyl-2-oxobutanoate <=> L-valine zwitterion + H2O + NAD(+) in the intracellular. L-Valine:NAD+ oxidoreductase(deaminating) (EC 1.4.1.23, 1.4.1.9), encoded by SMCARI_114.
- H2O + L-isoleucine zwitterion + NAD(+) <=> H(+) + NADH(2-) + NH4(+) + (S)-3-methyl-2-oxovalerate in the intracellular. L-Isoleucine:NAD+ oxidoreductase(deaminating) (EC 1.4.1.9), encoded by SMCARI_114.
- NH4(+) + 2-oxobutanoate <=> L-threonine zwitterion in the intracellular. L-threonine ammonia-lyase (2-oxobutanoate-forming) (EC 4.3.1.19), encoded by SMCARI_284 or MetaCyc_GH8S_284_MONOMER.
- H2O + citraconate(2-) <=> D-citramalate(2-) in the intracellular. (R)-2-Methylmalate hydro-lyase (EC 4.2.1.35), encoded by SMCARI_049 or SMCARI_050.

Genes: SMCARI_284, MetaCyc_GH8S_284_MONOMER, SMCARI_114, MetaCyc_GH8S_114_MONOMER, SMCARI_049, SMCARI_050, SMCARI_048, SMCARI_285, MetaCyc_GH8S_49_MONOMER, MetaCyc_GH8S_50_MONOMER, SMCARI_051, MetaCyc_GH8S_51_MONOMER, SMCARI_288, MetaCyc_GH8S_288_MONOMER, SMCARI_286, SMCARI_287, MetaCyc_GH8S_286_MONOMER, MetaCyc_GH8S_287_MONOMER